One subsystem of AGORA2 Salmonella enterica subsp enterica serovar Enteritidis str 596866 22, a genome-scale metabolic model of Salmonella enterica subsp enterica serovar Enteritidis str 596866 22, version 2.01: 205 reactions and 102 genes.

reaction | equation | compartment | EC | gene rule | PMID
Demand for ATP, Cytosolic | ATP + H2O → ADP + H+ + phosphate | cytosol | - | - | -
DNA replication | → DNA replication | cytosol | - | unknown gene and SEEE6622_RS34885 and SEEE6622_RS38770 and SEEE6622_RS24990 and unknown gene and SEEE6622_RS33965 and SEEE6622_RS29335 and SEEE6622_RS44525 and SEEE6622_RS38780 and SEEE6622_RS27630 and unknown genes and SEEE6622_RS36525 and SEEE6622_RS29510 and unknown genes and SEEE6622_RS29475 and SEEE6622_RS35640 and unknown gene and SEEE6622_RS32550 and SEEE6622_RS38765 and SEEE6622_RS24180 and SEEE6622_RS37465 | -
Protein biosynthesis | → Protein biosynthesis | cytosol | - | SEEE6622_RS28895 and SEEE6622_RS34270 and SEEE6622_RS42040 and SEEE6622_RS42195 and SEEE6622_RS34280 and SEEE6622_RS38475 and unknown gene and SEEE6622_RS33310 and SEEE6622_RS42120 and SEEE6622_RS42180 and SEEE6622_RS42095 and (SEEE6622_RS0122790 or SEEE6622_RS35715) and SEEE6622_RS42165 and SEEE6622_RS33315 and SEEE6622_RS28685 and SEEE6622_RS42140 and SEEE6622_RS33005 and SEEE6622_RS28370 and unknown gene and SEEE6622_RS41260 and SEEE6622_RS31260 and SEEE6622_RS42110 and SEEE6622_RS31870 and SEEE6622_RS26810 and SEEE6622_RS0123525 and SEEE6622_RS41255 and SEEE6622_RS34875 and SEEE6622_RS42190 and SEEE6622_RS34275 and SEEE6622_RS42200 and SEEE6622_RS28890 and SEEE6622_RS30185 and SEEE6622_RS42205 and SEEE6622_RS26825 and SEEE6622_RS31850 and unknown gene and SEEE6622_RS32600 and SEEE6622_RS42185 and SEEE6622_RS42175 and SEEE6622_RS31855 and SEEE6622_RS43510 and SEEE6622_RS36500 and SEEE6622_RS42515 and SEEE6622_RS42090 and SEEE6622_RS42150 and SEEE6622_RS42115 and (SEEE6622_RS35710 or SEEE6622_RS42100) and SEEE6622_RS31860 and SEEE6622_RS42085 and SEEE6622_RS42125 and (SEEE6622_RS40385 or SEEE6622_RS27475) and SEEE6622_RS40220 and SEEE6622_RS42170 and SEEE6622_RS35390 and SEEE6622_RS41620 and SEEE6622_RS40225 and SEEE6622_RS28690 and SEEE6622_RS33325 and SEEE6622_RS42075 and SEEE6622_RS42155 and unknown gene and SEEE6622_RS38460 and SEEE6622_RS29340 and SEEE6622_RS42210 and SEEE6622_RS24410 and SEEE6622_RS43470 and SEEE6622_RS29000 and SEEE6622_RS42135 and SEEE6622_RS31320 and SEEE6622_RS42160 and SEEE6622_RS31865 and SEEE6622_RS42130 and SEEE6622_RS42340 and SEEE6622_RS36600 and SEEE6622_RS39820 and SEEE6622_RS41615 and SEEE6622_RS42145 | -
RNA transcription | → RNA transcription | cytosol | - | unknown gene and SEEE6622_RS24695 and SEEE6622_RS28980 and unknown gene and SEEE6622_RS42080 and SEEE6622_RS29330 and unknown gene and SEEE6622_RS34285 and SEEE6622_RS38470 and SEEE6622_RS34290 and SEEE6622_RS29365 and SEEE6622_RS28165 and SEEE6622_RS38760 | -
Boundary reactions, cytosol, leaves the system: 4-Hydroxy-benzyl alcohol; 5-deoxyribose; 5-Methylthio-D-ribose; S-Adenosyl-4-methylthio-2-oxobutanoate; Hydroquinone; Sodium; Biotin; 5-Deoxyadenosine; [ThiS protein].
Boundary reactions, cytosol, both ways: 4,5-dihydroxy-2,3-pentanedione; Produced biomass; 5,6-Dimethylbenzimidazole; Sulfur; Thiocarboxy-[ThiS protein].
Boundary reactions, extracellular space, both ways: (S)-propane-1,2-diol; 1,5-Diaminopentane; 2-Dehydro-3-deoxy-D-gluconate; 2-Demethylmenaquinone 8; (3,4-dihydroxyphenyl)acetate; L-dopa; 3-Hydroxyphenylacetate; 4-Aminobutanoate; 5-Aminosalicylic Acid (Mesalamine); 5-Fluorouracil; 7-Aminoclonazepam; Acetate; N-Acetyl-5-Aminosalicylic Acid; Acetaldehyde; N-acetyl-D-glucosamine; N-Acetylisoniazid; N-acetylneuraminate; Adenine; Adenosylcobalamin; 2-Oxoglutarate; D-alanine; L-alanine; L-alanyl-L-aspartate; L-alanyl-L-glutamine; L-alanyl-L-glutamate; L-alanylglycine; L-alanyl-L-histidine; L-alanyl-L-leucine; L-alanyl-L-threonine; Allantoin; 7-Amino Nitrozepam; L-arabinose; Arbutin; L-arginine; L-aspartate; (R)-3-hydroxybutyrate; benzoate; Benzamide; calcium(2+); Cob(I)alamin; Cob(II)alamin; Cadmium; L-cysteinylglycine; Chloramphenicol; Citrate; Chloride; Carbon dioxide; Co2+; L-Carnitine; cytosine; crotonobetaine; Cu2+; L-cysteine; Clonazepam; Gemcitabine; 2,2-Difluorodeoxyuridine; Dimethyl sulfide; Dimethyl sulfoxide; Dopamine; 2-deoxy-D-ribose; Ethanolamine; Ethanol; 5-Fluorocytosine; Fe2+; Fe3+; Ferrichrome; Formate; D-Fructose; L-Fucose 1-phosphate; L-fucose; Fumarate; D-Glucose 6-phosphate; D-Galactose; D-Galactarate; D-Galactonate; galactitol; D-Galacturonate; D-Glucosamine; gamma-butyrobetaine; glycolaldehyde; D-glucose; D-gluconate; D-glucarate(2-); D-glucuronate; L-glutamine; L-glutamate; Glycine; Glycyl-L-asparagine; Glycyl-L-aspartate; glycine betaine; Glycerol; Glycerol 3-phosphate; Gly-Cys; Glycyl-L-glutamine; Glycyl-L-glutamate; Glycylleucine; Glycyl-L-methionine; Glycylphenylalanine; Glycylproline; Glycyl-L-tyrosine; proton; Water; Hydrogen sulfide; Hexadecanoate (n-C16:0); Hg2+; L-histidine; Hypoxanthine; L-isoleucine; Isoniazid; potassium; D-lactate; L-lactate; L-leucine; L-lysine; L-malate; Maltose; Maltohexaose; maltotriose; D-Mannose; D-Mannose 6-phosphate; mannotriose (beta-1,4); Melibiose; methanol; D-Methionine; L-methionine; L-methionyl-L-alanine; L-methionine-R-sulfoxide; L-Methionine Sulfoxide; magnesium; Mn2+; D-Mannitol; Menaquinone 8; Sodium; Nitrosochloramphenicol; Ammonium; nickel; NMN; Nitrite; Nitrate; Nitrazepam, Benzalin, Neozepam; O2; Oxaloacetate; octadecanoate (n-C18:0); Ornithine; oxalate(2-); Lead; p-Cresol; L-phenylalanine; Protoheme; hydrogenphosphate.
Boundary reactions, extracellular space, both ways: Pimelate; (R)-Pantothenate; Propionate; Diphosphate; Phenylpropanoate; L-proline; Putrescine; Pyruvate; D-ribose; Riboflavin; L-Rhamnose; Salicin; D-glucitol; selenate; selenite; D-serine; L-serine; Siroheme; sulfate; Spermidine; Succinate; Sucrose; Thiamin; L-threonine; trimethylamine; Trimethylamine N-oxide; Trehalose; L-tryptophan; thiosulfate(2-); tetradecanoate (n-C14:0); L-tyrosine; uracil; L-valine; Xanthine; xanthosine; aldehydo-D-xylose; Zinc.

Genes: SEEE6622_RS34885, SEEE6622_RS38770, SEEE6622_RS24990, SEEE6622_RS33965, SEEE6622_RS29335, SEEE6622_RS44525, SEEE6622_RS38780, SEEE6622_RS27630, SEEE6622_RS36525, SEEE6622_RS29510, SEEE6622_RS29475, SEEE6622_RS35640, SEEE6622_RS32550, SEEE6622_RS38765, SEEE6622_RS24180, SEEE6622_RS37465, SEEE6622_RS28895, SEEE6622_RS34270, SEEE6622_RS42040, SEEE6622_RS42195, SEEE6622_RS34280, SEEE6622_RS38475, SEEE6622_RS33310, SEEE6622_RS42120, SEEE6622_RS42180, SEEE6622_RS42095, SEEE6622_RS0122790, SEEE6622_RS35715, SEEE6622_RS42165, SEEE6622_RS33315, SEEE6622_RS28685, SEEE6622_RS42140, SEEE6622_RS33005, SEEE6622_RS28370, SEEE6622_RS41260, SEEE6622_RS31260, SEEE6622_RS42110, SEEE6622_RS31870, SEEE6622_RS26810, SEEE6622_RS0123525, SEEE6622_RS41255, SEEE6622_RS34875, SEEE6622_RS42190, SEEE6622_RS34275, SEEE6622_RS42200, SEEE6622_RS28890, SEEE6622_RS30185, SEEE6622_RS42205, SEEE6622_RS26825, SEEE6622_RS31850, SEEE6622_RS32600, SEEE6622_RS42185, SEEE6622_RS42175, SEEE6622_RS31855, SEEE6622_RS43510, SEEE6622_RS36500, SEEE6622_RS42515, SEEE6622_RS42090, SEEE6622_RS42150, SEEE6622_RS42115, SEEE6622_RS35710, SEEE6622_RS42100, SEEE6622_RS31860, SEEE6622_RS42085, SEEE6622_RS42125, SEEE6622_RS40385, SEEE6622_RS27475, SEEE6622_RS40220, SEEE6622_RS42170, SEEE6622_RS35390, SEEE6622_RS41620, SEEE6622_RS40225, SEEE6622_RS28690, SEEE6622_RS33325, SEEE6622_RS42075, SEEE6622_RS42155, SEEE6622_RS38460, SEEE6622_RS29340, SEEE6622_RS42210, SEEE6622_RS24410, SEEE6622_RS43470, SEEE6622_RS29000, SEEE6622_RS42135, SEEE6622_RS31320, SEEE6622_RS42160, SEEE6622_RS31865, SEEE6622_RS42130, SEEE6622_RS42340, SEEE6622_RS36600, SEEE6622_RS39820, SEEE6622_RS41615, SEEE6622_RS42145, SEEE6622_RS24695, SEEE6622_RS28980, SEEE6622_RS42080, SEEE6622_RS29330, SEEE6622_RS34285, SEEE6622_RS38470, SEEE6622_RS34290, SEEE6622_RS29365, SEEE6622_RS28165, SEEE6622_RS38760

Subsystem: Exchange/demand reaction